One subsystem of iCN718 strain model 1096995.4, a genome-scale metabolic model of Acinetobacter baumannii strain 1096995.4: 3 reactions and 6 genes.

reaction | equation | compartment | EC | gene rule | PMID
L-glutamate transport via ABC system | ATP C10H12N5O13P3 [cytosol] + L-Glutamate [extracellular space] + H2O [cytosol] → ADP C10H12N5O10P2 [cytosol] + L-Glutamate [cytosol] + H+ [cytosol] + Phosphate [cytosol] | several | 3.6.3.21 | artP and ABAYE2160 and ABAYE2161 and ABAYE2159 | -
Intracellular transport | L-Glutamate [cytosol] → L-Glutamate [endoplasmic reticulum] | several | - | - | -
Na+/glutamate symport | L-Glutamate [extracellular space] + Sodium [extracellular space] → L-Glutamate [cytosol] + Sodium [cytosol] | several | - | ABAYE1309 or ABAYE2187 | -

Subsystem: GLU transport